A KEGG organism pathway
Organism: Treponema pallidum subsp. pallidum DAL-1 (Prokaryotes > Bacteria > Spirochaetota > Treponema)
Derived from the reference map by orthology, which does not show that the pathway is active here.

Reactions:
  D-Mannose => D-Mannose 6-phosphate. ATP + D-Mannose <=> ADP + D-Mannose 6-phosphate (R01326, EC 2.7.1.1). Catalysed by hexokinase: TPADAL_0505.
  D-Fructose => D-Fructose 6-phosphate. ATP + D-Fructose <=> ADP + D-Fructose 6-phosphate (R00760, EC 2.7.1.1). Catalysed by hexokinase: TPADAL_0505.
  D-Fructose 6-phosphate => D-Fructose 1,6-bisphosphate. ATP + D-Fructose 6-phosphate <=> ADP + D-Fructose 1,6-bisphosphate (R00756, EC 2.7.1.11). Catalysed by 6-phosphofructokinase 1: pfk (TPADAL_0108).
  D-Fructose 6-phosphate <=> D-Fructose 1,6-bisphosphate. Diphosphate + D-Fructose 6-phosphate <=> Orthophosphate + D-Fructose 1,6-bisphosphate (R00764, EC 2.7.1.90). Catalysed by diphosphate-dependent phosphofructokinase: pfp (TPADAL_0542).
  D-Fructose 1,6-bisphosphate <=> D-Glyceraldehyde 3-phosphate. D-Fructose 1,6-bisphosphate <=> Glycerone phosphate + D-Glyceraldehyde 3-phosphate (R01068, EC 4.1.2.13). Catalysed by fructose-bisphosphate aldolase, class II: fbaB (TPADAL_0662).
  D-Glyceraldehyde 3-phosphate <=> Glycerone phosphate (R01015, EC 5.3.1.1). Catalysed by triosephosphate isomerase (TIM): tpiA (TPADAL_0537).
  D-Fructose 1-phosphate <=> Glycerone phosphate + D-Glyceraldehyde (R02568, EC 4.1.2.13). Catalysed by fructose-bisphosphate aldolase, class II: fbaB.

The pathway described above: Fructose and mannose metabolism - Treponema pallidum subsp. pallidum DAL-1
KEGG pathway tpu00051
Class: Metabolism > Carbohydrate metabolism
